One subsystem of EMBL GEMs Anaerotignum propionicum DSM 1682 X2, a genome-scale metabolic model of Anaerotignum propionicum DSM 1682 X2: 3 reactions.
The model file names no subsystems; reactions are grouped by the subsystem or pathway that their identifiers have in BiGG, VMH, KEGG or MetaCyc, so a group may be only a fragment of its pathway.

1. FAO10
   ATP + 9 Coenzyme A + 7 Flavin adenine dinucleotide oxidized + 8 H2O + 8 Nicotinamide adenine dinucleotide + Octadecenoate (n-C18:1) -> 9 Acetyl-CoA + AMP + 7 Flavin adenine dinucleotide reduced + 8 H+ + 8 Nicotinamide adenine dinucleotide - reduced + Diphosphate  (cytosol)

2. Fatty acid oxidation (n-C16:0)
   ATP + 8 Coenzyme A + 7 Flavin adenine dinucleotide oxidized + 7 H2O + Hexadecanoate (n-C16:0) + 7 Nicotinamide adenine dinucleotide -> 8 Acetyl-CoA + AMP + 7 Flavin adenine dinucleotide reduced + 7 H+ + 7 Nicotinamide adenine dinucleotide - reduced + Diphosphate  (cytosol)

3. Fatty acid oxidation (octadecanoate)
   ATP + 9 Coenzyme A + 8 Flavin adenine dinucleotide oxidized + 8 H2O + 8 Nicotinamide adenine dinucleotide + Octadecanoate (n-C18:0) -> 9 Acetyl-CoA + AMP + 8 Flavin adenine dinucleotide reduced + 8 H+ + 8 Nicotinamide adenine dinucleotide - reduced + Diphosphate  (cytosol)

Subsystem: Fatty Acid Metabolism